Cardiolipin Biosynthesis CL(i-15:0/i-15:0/18:0/24:0) (PW599598)

Organism: Bos taurus
Category: Metabolic
Propagated by homology from PW450867

Description:
Cardiolipin (CL) is an important component of the inner mitochondrial membrane where it constitutes about 20% of the total lipid composition. It is essential for the optimal function of numerous enzymes that are involved in mitochondrial energy metabolism (Wikipedia). Cardiolipin biosynthesis occurs mainly in the mitochondria, but there also exists an alternative synthesis route for CDP-diacylglycerol that takes place in the endoplasmic reticulum. This second route may supplement this pathway. All membrane-localized enzymes are coloured dark green in the image. First, dihydroxyacetone phosphate (or glycerone phosphate) from glycolysis is used by the cytosolic enzyme glycerol-3-phosphate dehydrogenase [NAD(+)] to synthesize sn-glycerol 3-phosphate. Second, the mitochondrial outer membrane enzyme glycerol-3-phosphate acyltransferase esterifies an acyl-group to the sn-1 position of sn-glycerol 3-phosphate to form 1-acyl-sn-glycerol 3-phosphate (lysophosphatidic acid or LPA). Third, the enzyme 1-acyl-sn-glycerol-3-phosphate acyltransferase converts LPA into phosphatidic acid (PA or 1,2-diacyl-sn-glycerol 3-phosphate) by esterifying an acyl-group to the sn-2 position of the glycerol backbone. PA is then transferred to the inner mitochondrial membrane to continue cardiolipin synthesis. Fourth, magnesium-dependent phosphatidate cytidylyltransferase catalyzes the conversion of PA into CDP-diacylglycerol. Fifth, CDP-diacylglycerol--glycerol-3-phosphate 3-phosphatidyltransferase synthesizes phosphatidylglycerophosphate (PGP). Sixth, phosphatidylglycerophosphatase and protein-tyrosine phosphatase dephosphorylates PGP to form phosphatidylglycerol (PG). Last, cardiolipin synthase catalyzes the synthesis of cardiolipin by transferring a phosphatidyl group from a second CDP-diacylglycerol to PG. It requires a divalent metal cation cofactor.

Proteins:
Glycerol-3-phosphate dehydrogenase [NAD(+)], cytoplasmic (GPD1, Q5EA88); Glycerol-3-phosphate dehydrogenase [NAD(+)], cytoplasmic (GPD1, Q2HJE6); Phosphatidate cytidylyltransferase 2 (CDS2, A0JNC1); CDP-diacylglycerol--glycerol-3-phosphate 3-phosphatidyltransferase, mitochondrial (PGS1, Q2KJ28); Glycerol-3-phosphate acyltransferase; 1-Acyl-sn-glycerol-3-phosphate acyltransferase epsilon; Phosphatidylglycerophosphatase and protein-tyrosine phosphatase 1; Cardiolipin synthase

Genes in the diagram:
GPAM, AGPAT4, PTPMT1, CRLS1

Metabolites:
CDP-DG(18:0/24:0); CDP-DG(i-15:0/i-15:0); Coenzyme A; Cytidine monophosphate; Cytidine triphosphate; Dihydroxyacetone phosphate; Glycerol 3-phosphate; Hydrogen Ion; Isopentadecanoyl-CoA; LysoPA(i-15:0/0:0); NAD; NADH; PA(i-15:0/i-15:0); PG(16:0/16:0); Phosphate; Pyrophosphate; Water

Reactions among these elements:
1. Dihydroxyacetone phosphate + NADH => Glycerol 3-phosphate + NAD; enzyme: Glycerol-3-phosphate dehydrogenase [NAD(+)], cytoplasmic (GPD1)
2. Isopentadecanoyl-CoA + Glycerol 3-phosphate => Coenzyme A + LysoPA(i-15:0/0:0); enzyme: Glycerol-3-phosphate acyltransferase